Pathway: Pyrimidine metabolism - Streptococcus thermophilus CNRZ1066
KEGG pathway stc00240
Organism: Streptococcus thermophilus CNRZ1066 (Prokaryotes > Bacteria > Bacilli > Streptococcus)
The steps and any description are KEGG's general ones. This genome's genes are matched to them by orthology.
Class: Metabolism > Nucleotide metabolism

Pyrimidine deoxyribonucleotide biosynthesis, UDP => dTTP (module M00938, complete in this genome)
1) UDP => dUDP. dUDP + Thioredoxin disulfide + H2O <=> Thioredoxin + UDP (R02018, EC 1.17.4.1). Catalysed by ribonucleoside-diphosphate reductase alpha chain: nrdE (str1270); ribonucleoside-diphosphate reductase beta chain: nrdF (str1271).
2) dUDP <=> dUTP. ATP + dUDP <=> ADP + dUTP (R02331, EC 2.7.4.6). Catalysed by nucleoside-diphosphate kinase: ndk (str0906).
3) dUTP => dUMP. dUTP + H2O <=> dUMP + Diphosphate (R02100, EC 3.6.1.23). Catalysed by dUTP diphosphatase: dut (str1824).
4) dUMP => dTMP. dUMP + 5,10-Methylenetetrahydrofolate <=> Dihydrofolate + dTMP (R02101, EC 2.1.1.45). Catalysed by thymidylate synthase: thyA (str0578).
5) dTMP => dTDP. ATP + dTMP <=> ADP + dTDP (R02094, EC 2.7.4.9). Catalysed by dTMP kinase: tmk (str0489).
6) dTDP <=> dTTP. ATP + dTDP <=> ADP + dTTP (R02093, EC 2.7.4.6). Catalysed by nucleoside-diphosphate kinase: ndk.

Pyrimidine ribonucleotide biosynthesis, UMP => UDP/UTP,CDP/CTP (module M00052, complete in this genome)
1) UMP <=> UDP. ATP + UMP <=> ADP + UDP (R00158, EC 2.7.4.22). Catalysed by uridylate kinase: pyrH (str0438).
2) UDP <=> UTP. ATP + UDP <=> ADP + UTP (R00156, EC 2.7.4.6). Catalysed by nucleoside-diphosphate kinase: ndk.
3) UTP => CTP. ATP + UTP + Ammonia <=> ADP + Orthophosphate + CTP (R00571, EC 6.3.4.2). Catalysed by CTP synthase: pyrG (str0134). Alternatively: ATP + UTP + L-Glutamine + H2O <=> ADP + Orthophosphate + CTP + L-Glutamate (R00573, EC 6.3.4.2). Catalysed by CTP synthase: pyrG.
4) CTP <=> CDP. ATP + CDP <=> ADP + CTP (R00570, EC 2.7.4.6). Catalysed by nucleoside-diphosphate kinase: ndk.

Deoxyribonucleotide biosynthesis, ADP/GDP/CDP/UDP => dATP/dGTP/dCTP/dUTP (module M00053, complete in this genome)
1) ADP => dADP. dADP + Thioredoxin disulfide + H2O <=> Thioredoxin + ADP (R02017, EC 1.17.4.1). Catalysed by ribonucleoside-diphosphate reductase alpha chain: nrdE; ribonucleoside-diphosphate reductase beta chain: nrdF.
2) dADP => dATP. ATP + dADP <=> ADP + dATP (R01137, EC 2.7.4.6). Catalysed by nucleoside-diphosphate kinase: ndk.
3) New starting compound: GDP => dGDP. dGDP + Thioredoxin disulfide + H2O <=> GDP + Thioredoxin (R02019, EC 1.17.4.1). Catalysed by ribonucleoside-diphosphate reductase alpha chain: nrdE; ribonucleoside-diphosphate reductase beta chain: nrdF.
4) dGDP => dGTP. ATP + dGDP <=> ADP + dGTP (R01857, EC 2.7.4.6). Catalysed by nucleoside-diphosphate kinase: ndk.
5) New starting compound: CDP => dCDP. dCDP + Thioredoxin disulfide + H2O <=> Thioredoxin + CDP (R02024, EC 1.17.4.1). Catalysed by ribonucleoside-diphosphate reductase alpha chain: nrdE; ribonucleoside-diphosphate reductase beta chain: nrdF.
6) dCDP <=> dCTP. ATP + dCDP <=> ADP + dCTP (R02326, EC 2.7.4.6). Catalysed by nucleoside-diphosphate kinase: ndk.
7) New starting compound: UDP => dUDP. Reaction R02018 (nrdE, nrdF), as in step 1 of module M00938.
8) dUDP <=> dUTP. Reaction R02331 (ndk), as in step 2 of module M00938.

De novo pyrimidine biosynthesis, glutamine (+ PRPP) => UMP (module M00051, partly present)
1) L-Glutamine => Carbamoyl phosphate. 2 ATP + L-Glutamine + HCO3- + H2O <=> 2 ADP + Orthophosphate + L-Glutamate + Carbamoyl phosphate (R00575, EC 6.3.5.5). Catalysed by carbamoyl-phosphate synthase large subunit: carB (str0527); carbamoyl-phosphate synthase small subunit: carA (str0526).
2) Carbamoyl phosphate => N-Carbamoyl-L-aspartate. Carbamoyl phosphate + L-Aspartate <=> Orthophosphate + N-Carbamoyl-L-aspartate (R01397, EC 2.1.3.2). Catalysed by aspartate carbamoyltransferase catalytic subunit: pyrB (str0525).
3) N-Carbamoyl-L-aspartate <=> (S)-Dihydroorotate. (S)-Dihydroorotate + H2O <=> N-Carbamoyl-L-aspartate (R01993, EC 3.5.2.3). Catalysed by dihydroorotase: pyrC (str1054).
4) (S)-Dihydroorotate <=> Orotate. (S)-Dihydroorotate + Fumarate <=> Orotate + Succinate (R01867, EC 1.3.98.1). Catalysed by dihydroorotate dehydrogenase (fumarate): pyrDa (str1207). Alternatively: (S)-Dihydroorotate + NAD+ <=> Orotate + H+ + NADH (R01869, EC 1.3.1.14). Catalysed by dihydroorotate dehydrogenase electron transfer subunit: pyrK (str0954); dihydroorotate dehydrogenase (NAD+) catalytic subunit: pyrDb (str0955).
5) Orotate + 5-Phospho-alpha-D-ribose 1-diphosphate <=> Orotidine 5'-phosphate. Orotidine 5'-phosphate + Diphosphate <=> Orotate + 5-Phospho-alpha-D-ribose 1-diphosphate (R01870, EC 2.4.2.10). Catalysed by orotate phosphoribosyltransferase: pyrE (str0968).
6) Orotidine 5'-phosphate => UMP. Orotidine 5'-phosphate <=> UMP + CO2 (R00965, EC 4.1.1.23). Catalysed by orotidine-5'-phosphate decarboxylase: pyrF (str0967).

Further reactions
- 3-Oxopropanoate => 3-Hydroxypropanoate. 3-Hydroxypropanoate + NADP+ <=> 3-Oxopropanoate + NADPH + H+ (R09289, EC 1.1.1.-). Catalysed by 3-hydroxy acid dehydrogenase / malonic semialdehyde reductase: str0704.
- Uracil => UMP. UMP + Diphosphate <=> Uracil + 5-Phospho-alpha-D-ribose 1-diphosphate (R00966, EC 2.4.2.9). Catalysed by uracil phosphoribosyltransferase: upp (str0355); pyrimidine operon attenuation protein / uracil phosphoribosyltransferase: pyrR (str0523).
- UMP => Uridine. UMP + H2O <=> Uridine + Orthophosphate (R00963, EC 3.1.3.5, 3.1.3.-). Catalysed by 5'-nucleotidase / UDP-sugar diphosphatase: str0979; pyrimidine 5'-nucleotidase: str1307.
- Uridine => UMP. ATP + Uridine <=> ADP + UMP (R00964, EC 2.7.1.48). Catalysed by uridine kinase: udk (str1260).
- Uridine => UMP. UTP + Uridine <=> UDP + UMP (R00967). Catalysed by uridine kinase: udk.
- Uridine => UMP. GTP + Uridine <=> GDP + UMP (R00968, EC 2.7.1.48). Catalysed by uridine kinase: udk.
- Uridine => UMP. ITP + Uridine <=> IDP + UMP (R00970). Catalysed by uridine kinase: udk.
- Uridine <=> Uracil. Uridine + Orthophosphate <=> Uracil + alpha-D-Ribose 1-phosphate (R01876, EC 2.4.2.2). Catalysed by pyrimidine-nucleoside phosphorylase: str0801, str0802, str0803, str0804.
- Uridine => UMP. dGTP + Uridine <=> dGDP + UMP (R01880). Catalysed by uridine kinase: udk.
- Uridine => UMP. dTTP + Uridine <=> dTDP + UMP (R02097). Catalysed by uridine kinase: udk.
- Uridine => UMP. dCTP + Uridine <=> dCDP + UMP (R02327). Catalysed by uridine kinase: udk.
- Uridine => UMP. dUTP + Uridine <=> dUDP + UMP (R02332). Catalysed by uridine kinase: udk.
- dUMP => dUDP. ATP + dUMP <=> ADP + dUDP (R02098, EC 2.7.4.9). Catalysed by dTMP kinase: tmk.
- dUMP => Deoxyuridine. dUMP + H2O <=> Deoxyuridine + Orthophosphate (R02102, EC 3.1.3.5, 3.1.3.-). Catalysed by 5'-nucleotidase / UDP-sugar diphosphatase: str0979; pyrimidine 5'-nucleotidase: str1307.
- Deoxyuridine => dUMP. ATP + Deoxyuridine <=> ADP + dUMP (R02099, EC 2.7.1.21). Catalysed by thymidine kinase: tdk (str0751).
- Deoxyuridine <=> Uracil. Deoxyuridine + Orthophosphate <=> Uracil + 2-Deoxy-D-ribose 1-phosphate (R02484, EC 2.4.2.2). Catalysed by pyrimidine-nucleoside phosphorylase: str0801, str0802, str0803, str0804.
- dTMP => Thymidine. dTMP + H2O <=> Thymidine + Orthophosphate (R01569, EC 3.1.3.5, 3.1.3.-). Catalysed by 5'-nucleotidase / UDP-sugar diphosphatase: str0979; pyrimidine 5'-nucleotidase: str1307.
- Thymidine => dTMP. ATP + Thymidine <=> ADP + dTMP (R01567, EC 2.7.1.21). Catalysed by thymidine kinase: tdk.
- Thymidine <=> Thymine + 2-Deoxy-D-ribose 1-phosphate. Thymidine + Orthophosphate <=> Thymine + 2-Deoxy-D-ribose 1-phosphate (R01570, EC 2.4.2.2). Catalysed by pyrimidine-nucleoside phosphorylase: str0801, str0802, str0803, str0804.
- UTP => dUTP. UTP + Formate <=> dUTP + CO2 + H2O (R11635, EC 1.1.98.6). Catalysed by ribonucleoside-triphosphate reductase (formate): nrdD (str1963).
- Cytosine <=> Cytidine. Cytidine + Orthophosphate <=> Cytosine + alpha-D-Ribose 1-phosphate (R02296, EC 2.4.2.2). Catalysed by pyrimidine-nucleoside phosphorylase: str0801, str0802, str0803, str0804.
- Cytidine => CMP. ATP + Cytidine <=> ADP + CMP (R00513, EC 2.7.1.48). Catalysed by uridine kinase: udk.
- CMP => Cytidine. CMP + H2O <=> Cytidine + Orthophosphate (R00511, EC 3.1.3.5, 3.1.3.-). Catalysed by 5'-nucleotidase / UDP-sugar diphosphatase: str0979; pyrimidine 5'-nucleotidase: str1307.
- Cytidine => CMP. UTP + Cytidine <=> UDP + CMP (R00516). Catalysed by uridine kinase: udk.
- CMP <=> CDP. ATP + CMP <=> ADP + CDP (R00512, EC 2.7.4.25). Catalysed by CMP/dCMP kinase: cmk (str1135).
- dCMP => dUMP. dCMP + H2O <=> dUMP + Ammonia (R01663, EC 3.5.4.12). Catalysed by dCMP deaminase: comEB (str1741).
- dCMP => Deoxycytidine. dCMP + H2O <=> Deoxycytidine + Orthophosphate (R01664, EC 3.1.3.5, 3.1.3.-). Catalysed by 5'-nucleotidase / UDP-sugar diphosphatase: str0979; pyrimidine 5'-nucleotidase: str1307.
- dCMP <=> dCDP. ATP + dCMP <=> ADP + dCDP (R01665, EC 2.7.4.25). Catalysed by CMP/dCMP kinase: cmk.
- 2'-Deoxy-5-hydroxymethylcytidine-5'-diphosphate => 2'-Deoxy-5-hydroxymethylcytidine-5'-triphosphate. 2'-Deoxy-5-hydroxymethylcytidine-5'-diphosphate + ATP <=> 2'-Deoxy-5-hydroxymethylcytidine-5'-triphosphate + ADP (R00139, EC 2.7.4.6). Catalysed by nucleoside-diphosphate kinase: ndk.
- Deoxycytidine => Deoxyuridine. Deoxycytidine + H2O <=> Deoxyuridine + Ammonia (R02485, EC 3.5.4.5). Catalysed by cytidine deaminase: cdd (str0807).
- Cytidine => CMP. GTP + Cytidine <=> GDP + CMP (R00517, EC 2.7.1.48). Catalysed by uridine kinase: udk.
- Cytidine => CMP. dATP + Cytidine <=> dADP + CMP (R01548). Catalysed by uridine kinase: udk.
- Cytidine => Uridine. Cytidine + H2O <=> Uridine + Ammonia (R01878, EC 3.5.4.5). Catalysed by cytidine deaminase: cdd.
- Cytidine => CMP. dGTP + Cytidine <=> dGDP + CMP (R02091). Catalysed by uridine kinase: udk.
- Cytidine => CMP. dCTP + Cytidine <=> dCDP + CMP (R02371). Catalysed by uridine kinase: udk.
- Cytidine => CMP. dUTP + Cytidine <=> dUDP + CMP (R02372). Catalysed by uridine kinase: udk.
- CTP => dCTP. CTP + Formate <=> dCTP + CO2 + H2O (R11636, EC 1.1.98.6). Catalysed by ribonucleoside-triphosphate reductase (formate): nrdD.
- 2',3'-Cyclic UMP => 3'-UMP. 2',3'-Cyclic UMP + H2O <=> 3'-UMP (R03538, EC 3.1.4.16). Catalysed by 2',3'-cyclic-nucleotide 2'-phosphodiesterase / 3'-nucleotidase: str0139, str0140, str0141, str0142.
- 3'-UMP => Uridine. 3'-UMP + H2O <=> Uridine + Orthophosphate (R01877, EC 3.1.3.6). Catalysed by 2',3'-cyclic-nucleotide 2'-phosphodiesterase / 3'-nucleotidase: str0139, str0140, str0141, str0142.
- 2',3'-Cyclic CMP => 3'-CMP. 2',3'-Cyclic CMP + H2O <=> 3'-CMP (R03929, EC 3.1.4.16). Catalysed by 2',3'-cyclic-nucleotide 2'-phosphodiesterase / 3'-nucleotidase: str0139, str0140, str0141, str0142.
- 3'-CMP => Cytidine. 3'-CMP + H2O <=> Cytidine + Orthophosphate (R02370, EC 3.1.3.6). Catalysed by 2',3'-cyclic-nucleotide 2'-phosphodiesterase / 3'-nucleotidase: str0139, str0140, str0141, str0142.

Modules complete in this genome
- Pyrimidine ribonucleotide biosynthesis, UMP => UDP/UTP,CDP/CTP (M00052)
- Deoxyribonucleotide biosynthesis, ADP/GDP/CDP/UDP => dATP/dGTP/dCTP/dUTP (M00053)
- Pyrimidine deoxyribonucleotide biosynthesis, UDP => dTTP (M00938)
